ArabidopsisCoreModel (emilpaulitz/PCM), a genome-scale metabolic model of Arabidopsis thaliana: subsystems with one or two reactions (part 4 of 4)

- all-trans-Nonaprenyl diphosphate + Homogentisate <-> 3 H+ + CO2 + Diphosphate, Pyrophosphate + 2-Methyl-6-solanyl-1,4-benzoquinol in the chloroplast. all-trans-nonaprenyl-diphosphate:homogentisate nonaprenyltransferase (decarboxylating); 2.5.1.117, encoded by HST [At3g11945].
- Adenosylmethionine + 2-Methyl-6-solanyl-1,4-benzoquinol -> H+ + Adenosylhomocysteine + Plastoquinol-9 in the chloroplast. S-adenosyl-L-methionine:2-methyl-6-solanyl-1,4-benzoquinol C3-methyltransferase (EC 2.1.1.295), encoded by APG1 [At3g63410].
Subsystem: Plastoquinone biosynthesis

- H2O + NAD+ + L-Glutamate <-> H+ + 2-Oxoglutarate + Ammonia + NADH in the chloroplast. L-glutamate:NAD+ oxidoreductase (deaminating) (EC 1.4.1.14, 1.4.1.2, 1.4.1.3), encoded by GLT1 [At5g53460]. Imported from aragem model, gpr from Uniprot
Subsystem: Alanine, aspartate and glutamate metabolism,Nitrogen metabolism,Arginine and proline metabolism,MetaCyc:L-glutamate degradation I,MetaCyc:L-alanine degradation II (to D-lactate)

- 8 H+ + 3 O2 + 6 Reduced ferredoxin + Heme -> 3 H2O + 6 Oxidized ferredoxin + Fe2+ + CO + Biliverdin in the chloroplast. protoheme,reduced ferredoxin:oxygen oxidoreductase (alpha-methene-oxidizing, hydroxylating) (EC 1.14.15.20), no gene assigned. Imported from aragem model, gpr from Uniprot
- 4 H+ + 2 Reduced ferredoxin + Biliverdin -> 2 Oxidized ferredoxin + (3Z)-Phytochromobilin in the chloroplast. (3Z)-phytochromobilin:ferredoxin oxidoreductase (EC 1.3.7.4), encoded by HY2 [At3g09150]. Evidence and GPR from Uniprot or BRENDA
Subsystem: Porphyrin metabolism,MetaCyc:phytochromobilin biosynthesis

- [FA0705] CoA 2:0 [Acetyl coenzyme A] + Serotonin -> CoA + N-Acetylserotonin in the chloroplast. acetyl-CoA:aralkylamine N-acetyltransferase (EC 2.3.1.87), encoded by AT1G26220 [At1g26220] or NSI [At1g32070]. Imported from aragem model, gpr from Uniprot
Subsystem: Tryptophan metabolism,MetaCyc:serotonin and melatonin biosynthesis II,MetaCyc:serotonin and melatonin biosynthesis II

- 2 H+ + O2 + 2 Reduced ferredoxin + Pheophorbide a -> 2 Oxidized ferredoxin + Red chlorophyll catabolite in the chloroplast. pheophorbide-a,ferredoxin:oxygen oxidoreductase (biladiene-forming) (EC 1.14.15.17), encoded by ACD1 [At3g44880]. Imported from aragem model, gpr from Uniprot
Subsystem: Porphyrin metabolism,chlorophyll degradation

- alpha-D-Ribose 1-phosphate <-> 2 H+ + D-Ribose 5-phosphate in the chloroplast. D-Ribose 1,5-phosphomutase (EC 5.4.2.2), encoded by PGM [At5g51820].
Subsystem: Purine metabolism,Pentose phosphate pathway

- Geranyl_diphosphate -> Diphosphate, Pyrophosphate + (S)-Limonene in the chloroplast. geranyl-diphosphate diphosphate-lyase [cyclizing; (4S)-limonene-forming] (EC 4.2.3.16), no gene assigned. Imported from aragem model, gpr from Uniprot
Subsystem: Monoterpenoid biosynthesis,MetaCyc:monoterpene biosynthesis

- 3 H+ + Geranylgeranyl_diphosphate -> ent-Copalyl diphosphate in the chloroplast. ent-copalyl-diphosphate lyase (EC 5.5.1.13), encoded by GA1 [At4g02780]. Imported from aragem model, gpr from Uniprot
- ent-Copalyl diphosphate -> 3 H+ + Diphosphate, Pyrophosphate + ent-Kaurene in the chloroplast. ent-copalyl-diphosphate diphosphate-lyase (EC 4.2.3.19), encoded by GA2 [At1g79460]. Imported from aragem model, gpr from Uniprot
Subsystem: Diterpenoid biosynthesis,MetaCyc:ent-kaurene biosynthesis I

- H2O + Agmatine -> Urea + Putrescine in the chloroplast. agmatine amidinohydrolase (EC 3.5.3.11), encoded by ARGAH2 [At4g08870]. Imported from aragem model, gpr from Uniprot
Subsystem: Arginine and proline metabolism,MetaCyc:putrescine biosynthesis I

- O2 + 2 Ascorbate -> 2 H2O + 2 Dehydroascorbate in the chloroplast. L-ascorbate:oxygen oxidoreductase (EC 1.10.3.3), no gene assigned. Imported from aragem model, gpr from Uniprot
Subsystem: Ascorbate and aldarate metabolism

- H+ + NADPH + GDP-4-dehydro-6-deoxy-D-mannose -> NADP+ + GDP-L-fucose in the chloroplast. GDP-L-fucose:NADP+ 4-oxidoreductase (3,5-epimerizing) (EC 1.1.1.271), no gene assigned. Imported from aragem model, gpr from Uniprot
Subsystem: Fructose and mannose metabolism,Biosynthesis of various nucleotide sugars,

- H+ + Orthophosphate + Oxaloacetate -> H2O + CO2 + Phosphoenolpyruvate in the chloroplast. phosphate:oxaloacetate carboxy-lyase (adding phosphate;phosphoenolpyruvate-forming) (EC 4.1.1.31), no gene assigned. Imported from aragem model, gpr from Uniprot
Subsystem: Pyruvate metabolism,Calvin-Benson cycle

- H+ + Guanosine triphosphate + D-Mannose 1-phosphate -> Diphosphate, Pyrophosphate + GDP-mannose in the chloroplast. GTP:alpha-D-mannose-1-phosphate guanylyltransferase (EC 2.7.7.13), no gene assigned. Imported from aragem model, gpr from Uniprot
Subsystem: Fructose and mannose metabolism,Biosynthesis of various nucleotide sugars,MetaCyc:GDP-mannose biosynthesis

- H2O + Pyridoxine phosphate -> 2 H+ + Orthophosphate + Pyridoxine in the chloroplast. pyridoxine-5'-phosphate phosphohydrolase (EC 3.1.3.74), no gene assigned. Imported from aragem model, gpr from Uniprot
Subsystem: Vitamin B6 metabolism,MetaCyc:pyridoxal 5'-phosphate salvage II (plants)

- H+ + NAD+ + Glycine + [Protein]-L-cysteine -> 3 H2O + ADP-5-ethyl-4-methylthiazole-2-carboxylate + Nicotinamide + [Protein]-dehydroalanine in the chloroplast. NAD+:glycine ADP-D-ribosyltransferase (dehydroalanine-producing) (EC 2.4.2.60), encoded by THI1 [At5g54770].
Subsystem: Thiamine metabolism,MetaCyc:thiazole component of thiamine diphosphate biosynthesis III,Thiamine metabolism

- H2O + Geranyl_diphosphate -> Diphosphate, Pyrophosphate + (+)-Linalool in the chloroplast. geranyl-diphosphate diphosphate-lyase [(3S)-linalool-forming] (EC 4.2.3.25), encoded by TPS14 [At1g61680]. Evidence and GPR from Uniprot or BRENDA
Subsystem: Monoterpenoid biosynthesis,

- H+ + NADH + Phylloquinone -> NAD+ + Phylloquinol in the chloroplast. NADH:phylloquinone oxidoreductase (EC 1.6.5.2), no gene assigned. Evidence and GPR from Uniprot or BRENDA
Subsystem: Ubiquinone and other terpenoid-quinone biosynthesis

- Dehydroalanine -> 2-Iminopropanoate in the chloroplast. R11100 (EC 4.1.99.1, 4.1.99.2, 4.3.1.17, 4.3.3.8), no gene assigned. Evidence and GPR from Uniprot or BRENDA
- H2O + 2-Iminopropanoate -> Pyruvate + Ammonia in the chloroplast. 2-iminopropanoate aminohydrolase (EC 3.5.99.10, 4.1.99.1, 4.1.99.2, 4.3.1.17), no gene assigned. Evidence and GPR from Uniprot or BRENDA
Subsystem: MetaCyc:L-methionine biosynthesis II,MetaCyc:D-serine degradation

- ATP + (6S)-6beta-Hydroxy-1,4,5,6-tetrahydronicotinamide-adenine dinucleotide -> 3 H+ + ADP + Orthophosphate + NADH in the chloroplast. (6S)-6beta-hydroxy-1,4,5,6-tetrahydronicotinamide-adenine dinucleotide hydro-lyase (ATP-hydrolysing, NADH-forming) (EC 4.2.1.93), encoded by AT5G19150 [At5g19150]. Evidence and GPR from Uniprot or BRENDA
Subsystem: MetaCyc:NADH repair (eukaryotes)

- ATP + (6S)-6beta-Hydroxy-1,4,5,6-tetrahydronicotinamide-adenine dinucleotide phosphate -> H+ + ADP + Orthophosphate + NADPH in the chloroplast. (6S)-6beta-hydroxy-1,4,5,6-tetrahydronicotinamide-adenine-dinucleotide-phosphate hydro-lyase (ATP-hydrolysing; NADPH-forming) (EC 4.2.1.93), encoded by AT5G19150 [At5g19150]. Evidence and GPR from Uniprot or BRENDA
Subsystem: MetaCyc:NADPH repair (eukaryotes)

- H2O + 3-beta-D-Galactosyl-sn-glycerol -> Glycerol + D-Galactose in the chloroplast. galactosylglycerol galactohydrolase (EC 3.2.1.22), no gene assigned. Evidence and GPR from Uniprot or BRENDA
- D-Galactose <-> alpha-D-Galactose in the chloroplast. D-galactose 1-epimerase; (EC 5.1.3.3), no gene assigned. Unclear enzyme, but required to connect metabolism
Subsystem: Galactose metabolism

- H2O + Sucrose -> D-Glucose + D-Fructose in the chloroplast. sucrose glucohydrolase (EC 3.2.1.10, 3.2.1.20, 3.2.1.26, 3.2.1.48), no gene assigned. Evidence and GPR from Uniprot or BRENDA
Subsystem: Galactose metabolism,Starch and sucrose metabolism

- ADP + Thioredoxin -> H2O + dADP + Thioredoxin disulfide in the chloroplast. 2'-deoxyadenosine 5'-diphosphate:oxidized-thioredoxin 2'-oxidoreductase (EC 1.17.4.1), no gene assigned. Evidence and GPR from Uniprot or BRENDA
- 3 H+ + Guanosine diphosphate + Thioredoxin -> H2O + dGDP + Thioredoxin disulfide in the chloroplast. 2'-deoxyguanosine 5'-diphosphate:oxidized-thioredoxin 2'-oxidoreductase (EC 1.17.4.1), no gene assigned. Evidence and GPR from Uniprot or BRENDA
Subsystem: Purine metabolism,Nucleotide metabolism

- H2O + NADP+ -> Orthophosphate + NAD+ in the chloroplast. NADP+ 2'-phosphohydrolase (EC 3.1.3.108), no gene assigned. Evidence and GPR from Uniprot or BRENDA
Subsystem: Nicotinate and nicotinamide metabolism,MetaCyc:NAD(P)/NADPH interconversion

- H2O + ATP + L-Methionine -> Orthophosphate + Diphosphate, Pyrophosphate + Adenosylmethionine in the chloroplast. ATP:L-methionine S-adenosyltransferase (EC 2.5.1.6), no gene assigned. Evidence and GPR from Uniprot or BRENDA
Subsystem: Cysteine and methionine metabolism,MetaCyc:S-adenosyl-L-methionine biosynthesis,MetaCyc:ethene biosynthesis I (plants),MetaCyc:S-adenosyl-L-methionine salvage II,MetaCyc:L-methionine degradation I (to L-homocysteine)

- ATP + Adenosine -> H+ + ADP + Adenosine 5-phosphate in the chloroplast. ATP:adenosine 5'-phosphotransferase (EC 2.7.1.20), no gene assigned. Evidence and GPR from Uniprot or BRENDA
Subsystem: Purine metabolism,Nucleotide metabolism,MetaCyc:adenine and adenosine salvage VI

- H2O + Cytidine 5-monophosphate -> Orthophosphate + Cytidine in the chloroplast. cytidine-5'-monophosphate phosphohydrolase (EC 3.1.3.5, 3.1.3.91), no gene assigned. Evidence and GPR from Uniprot or BRENDA
- H2O + Uridine 5-phosphate -> Orthophosphate + Uridine in the chloroplast. uridine 5'-monophosphate phosphohydrolase (EC 3.1.3.5), no gene assigned. Evidence and GPR from Uniprot or BRENDA
Subsystem: Pyrimidine metabolism,Nucleotide metabolism,MetaCyc:UTP and CTP dephosphorylation I

- H+ + 2-Oxoglutarate + L-Ornithine <-> L-Glutamate + L-glutamic in the chloroplast. L-ornithine:2-oxo-acid aminotransferase (EC 2.6.1.13), no gene assigned. Evidence and GPR from Uniprot or BRENDA
Subsystem: Arginine and proline metabolism,MetaCyc:L-citrulline biosynthesis,MetaCyc:L-arginine degradation VI (arginase 2 pathway),MetaCyc:L-arginine degradation I (arginase pathway),MetaCyc:L-ornithine biosynthesis II,MetaCyc:L-Ndelta-acetylornithine biosynthesis,MetaCyc:L-proline biosynthesis III (from L-ornithine)

- NADP+ + Glycerol -> H+ + NADPH + D-Glyceraldehyde in the chloroplast. glycerol:NADP+ oxidoreductase (EC 1.1.1.2, 1.1.1.21, 1.1.1.372, 1.1.1.72), no gene assigned. Evidence and GPR from Uniprot or BRENDA
Subsystem: glycerolipid metabolism,

- H2O + H+ + NAD+ + Inosine 5-Monophosphate <-> NADH + Xanthosine 5'-phosphate in the chloroplast. IMP:NAD+ oxidoreductase (EC 1.1.1.205), no gene assigned. Evidence and GPR from Uniprot or BRENDA
Subsystem: Purine metabolism,Nucleotide metabolism,MetaCyc:adenosine nucleotides degradation I,MetaCyc:guanosine ribonucleotides de novo biosynthesis

- H2O + GMP -> 2 H+ + Orthophosphate + Guanosine in the chloroplast. guanosine 5'-monophosphate phosphohydrolase (EC 3.1.3.5), no gene assigned. Evidence and GPR from Uniprot or BRENDA
Subsystem: Purine metabolism,Nucleotide metabolism,MetaCyc:guanosine nucleotides degradation I,MetaCyc:guanosine nucleotides degradation II

- NAD+ + beta-D-Glucose -> H+ + NADH + D-Glucono-1,5-lactone in the chloroplast. beta-D-glucose:NAD+ 1-oxoreductase (EC 1.1.1.47), no gene assigned. Evidence and GPR from Uniprot or BRENDA
- NADP+ + beta-D-Glucose -> H+ + NADPH + D-Glucono-1,5-lactone in the chloroplast. beta-D-glucose:NADP+ 1-oxoreductase (EC 1.1.1.47), no gene assigned. Evidence and GPR from Uniprot or BRENDA
Subsystem: Pentose phosphate pathway

- 2 H+ + D-Mannose 6-phosphate <-> D-Mannose 1-phosphate in the chloroplast. D-mannose 6-phosphate 1,6-phosphomutase (EC 5.4.2.8), no gene assigned. Evidence and GPR from Uniprot or BRENDA
Subsystem: Fructose and mannose metabolism,MetaCyc:GDP-mannose biosynthesis

- H2O + dUTP -> H+ + Orthophosphate + dUDP in the chloroplast. dUTP nucleotidohydrolase (EC 3.6.1.39), no gene assigned. Evidence and GPR from Uniprot or BRENDA
Subsystem: Pyrimidine metabolism,

- NAD+ + 2-Oxoglutarate + CoA -> CO2 + NADH + Succinyl-CoA in the chloroplast. 2-oxoglutarate:NAD+ 2-oxidoreductase (CoA-succinylating); (EC 1.2.1.105), no gene assigned. Evidence and GPR from Uniprot or BRENDA
Subsystem: 2-Oxocarboxylic acid metabolism,MetaCyc:TCA cycle variation V (plant),MetaCyc:TCA cycle II (plants and fungi)

- 3 H+ + 3 [PR0101] Isopentenyl_diphosphate + [PR010301] trans_trans-Farnesyl_diphosphate -> 3 Diphosphate, Pyrophosphate + all-trans-Hexaprenyl diphosphate in the chloroplast. (2E,6E)-farnesyl-diphosphate:isopentenyl-diphosphate farnesyltranstransferase (adding 3 isopentenyl units) (EC 2.5.1.83), no gene assigned. Evidence and GPR from Uniprot or BRENDA
Subsystem: terpenoid backbone biosynthesis,MetaCyc:hexaprenyl diphosphate biosynthesis

- L-Serine + L-Homocysteine <-> H2O + Cystathionine in the chloroplast. L-serine hydro-lyase (adding homocysteine; L-cystathionine-forming) (EC 4.2.1.22), no gene assigned. Evidence and GPR from Uniprot or BRENDA
Subsystem: Glycine, serine and threonine metabolism,Cysteine and methionine metabolism,MetaCyc:homocysteine and cysteine interconversion

- 3 H+ + 4 [PR0101] Isopentenyl_diphosphate + [PR010301] trans_trans-Farnesyl_diphosphate -> 4 Diphosphate, Pyrophosphate + all-trans-Heptaprenyl diphosphate in the chloroplast. (2E,6E)-farnesyl-diphosphate:isopentenyl-diphosphate farnesyltranstransferase (adding 4 isopentenyl units) (EC 2.5.1.30), no gene assigned. Evidence and GPR from Uniprot or BRENDA
Subsystem: terpenoid backbone biosynthesis,MetaCyc:heptaprenyl diphosphate biosynthesis

- alpha-D-Glucose <-> beta-D-Glucose in the chloroplast. D-glucose 1-epimerase (EC 5.1.3.3), no gene assigned. Evidence and GPR from Uniprot or BRENDA
Subsystem: Glycolysis / Gluconeogenesis,

- ThPP, Thiamine pyrophosphate + Acetaldehyde -> 2-(alpha-Hydroxyethyl)thiamine diphosphate in the chloroplast. rxn00544 (EC 4.1.1.1), no gene assigned. Evidence and GPR from Uniprot or BRENDA
Subsystem: Glycolysis / Gluconeogenesis

- H2O + 10-Formyltetrahydrofolate -> H+ + 5,6,7,8-Tetrahydrofolate + Formate in the chloroplast. 10-formyltetrahydrofolate amidohydrolase (EC 3.5.1.10), no gene assigned. Evidence and GPR from Uniprot or BRENDA
Subsystem: Glyoxylate and dicarboxylate metabolism

- O2 + 3-(4-Hydroxyphenyl)pyruvate -> CO2 + Homogentisate in the chloroplast. 4-hydroxyphenylpyruvate:oxygen oxidoreductase (hydroxylating,decarboxylating); 1.13.11.27, encoded by PDS1 [At1g06570].
Subsystem: Plastoquinone biosynthesis,MetaCyc:L-tyrosine degradation I,MetaCyc:vitamin E biosynthesis (tocopherols),MetaCyc:plastoquinol-9 biosynthesis I

- H2O + ATP + Pyruvate -> 2 H+ + Orthophosphate + Phosphoenolpyruvate + Adenosine 5-phosphate in the chloroplast. ATP:pyruvate,water phosphotransferase (EC 2.7.9.2), no gene assigned. Evidence and GPR from Uniprot or BRENDA
Subsystem: Glycolysis / Gluconeogenesis,Pyruvate metabolism,MetaCyc:glycolysis I (from glucose 6-phosphate),MetaCyc:gluconeogenesis I,MetaCyc:glycolysis II (from fructose 6-phosphate)

- 3 H+ + 5 [PR0101] Isopentenyl_diphosphate + [PR010301] trans_trans-Farnesyl_diphosphate -> 5 Diphosphate, Pyrophosphate + all-trans-Octaprenyl diphosphate in the chloroplast. (2E,6E)-farnesyl-diphosphate:isopentenyl-diphosphate farnesyltranstransferase (adding 5 isopentenyl units) (EC 2.5.1.90), no gene assigned. Evidence and GPR from Uniprot or BRENDA
Subsystem: terpenoid backbone biosynthesis,MetaCyc:octaprenyl diphosphate biosynthesis

- H2O + H+ + Nicotinamide -> Ammonia + Nicotinate in the chloroplast. nicotinamide amidohydrolase (EC 3.5.1.19), no gene assigned. Evidence and GPR from Uniprot or BRENDA
- H2O + ATP + 5-Phosphoribosyl 1-pyrophosphate + Nicotinate -> H+ + ADP + Orthophosphate + Diphosphate, Pyrophosphate + Nicotinic acid ribonucleotide in the chloroplast. 5-phospho-alpha-D-ribose 1-diphosphate:nicotinate ligase (ADP, diphosphate-forming) (EC 6.3.4.21), no gene assigned. Evidence and GPR from Uniprot or BRENDA
Subsystem: Nicotinate and nicotinamide metabolism,MetaCyc:NAD salvage pathway V (PNC V cycle),MetaCyc:NAD salvage (plants)

- H2O + Glutathione -> L-Glutamate + Cys-Gly in the chloroplast. glutathione gamma-glutamylaminopeptidase (EC 3.4.19.13), no gene assigned. Evidence and GPR from Uniprot or BRENDA
Subsystem: Glutathione metabolism,

- H2O + H+ + dUTP -> Diphosphate, Pyrophosphate + dUMP in the chloroplast. dUTP nucleotidohydrolase (EC 3.6.1.23), no gene assigned. Evidence and GPR from Uniprot or BRENDA
Subsystem: Pyrimidine metabolism,Nucleotide metabolism,MetaCyc:pyrimidine deoxyribonucleotides de novo biosynthesis I,MetaCyc:pyrimidine deoxyribonucleotides dephosphorylation,MetaCyc:pyrimidine deoxyribonucleotides de novo biosynthesis II

- H+ + ATP + Nicotinamide D-ribonucleotide -> NAD+ + Diphosphate, Pyrophosphate in the chloroplast. ATP:nicotinamide-nucleotide adenylyltransferase (EC 2.7.7.1, 2.7.7.18), no gene assigned. Evidence and GPR from Uniprot or BRENDA
Subsystem: Nicotinate and nicotinamide metabolism,

- H+ + ATP + myo-Inositol -> ADP + 1D-myo-Inositol 3-phosphate in the chloroplast. ATP:1D-myo-inositol 3-phosphotransferase; (EC 2.7.1.64), no gene assigned. Evidence and GPR from Uniprot or BRENDA
Subsystem: Inositol phosphate metabolism,MetaCyc:1D-myo-inositol hexakisphosphate biosynthesis III (Spirodela polyrrhiza)

- H+ + ATP + alpha-D-Galactose <-> ADP + alpha-D-Galactose 1-phosphate in the chloroplast. ATP:alpha-D-galactose 1-phosphotransferase (EC 2.7.1.6), no gene assigned. Evidence and GPR from Uniprot or BRENDA
Subsystem: Galactose metabolism,MetaCyc:D-galactose detoxification,MetaCyc:D-galactose degradation I (Leloir pathway),MetaCyc:stachyose degradation

- H2O + H+ + Cytidine -> Ammonia + Uridine in the chloroplast. cytidine aminohydrolase (EC 3.5.4.5), no gene assigned. Evidence and GPR from Uniprot or BRENDA
Subsystem: Pyrimidine metabolism,Nucleotide metabolism,MetaCyc:pyrimidine ribonucleosides salvage II,MetaCyc:pyrimidine ribonucleosides salvage I

- H+ + Uridine triphosphate + Formate -> H2O + CO2 + dUTP in the chloroplast. UTP:formate 2'-oxidoreductase (EC 1.1.98.6), no gene assigned. Evidence and GPR from Uniprot or BRENDA
- H2O + dCTP -> 3 H+ + Ammonia + dUTP in the chloroplast. dCTP aminohydrolase (EC 3.5.4.13), no gene assigned. Evidence and GPR from Uniprot or BRENDA
Subsystem: Pyrimidine metabolism,Nucleotide metabolism,MetaCyc:pyrimidine deoxyribonucleotides de novo biosynthesis II

- H2O + 2 H+ + Urea -> CO2 + 2 Ammonia in the chloroplast. urea amidohydrolase (EC 3.5.1.5), no gene assigned. Evidence and GPR from Uniprot or BRENDA
Subsystem: MetaCyc:urea degradation II

- H+ + ATP + Pseudouridine -> ADP + Pseudouridine 5'-phosphate in the chloroplast. ATP:pseudouridine 5'-phosphotransferase (EC 2.7.1.83), no gene assigned. Evidence and GPR from Uniprot or BRENDA
- 2 H+ + D-Ribose 5-phosphate + Uracil <-> H2O + Pseudouridine 5'-phosphate in the chloroplast. uracil hydro-lyase (adding D-ribose 5-phosphate;pseudouridine-5'-phosphate-forming) (EC 4.2.1.70), no gene assigned. Evidence and GPR from Uniprot or BRENDA
Subsystem: Pyrimidine metabolism,MetaCyc:pseudouridine degradation

- H2O + N-Acetylornithine -> H+ + Acetate + L-Ornithine in the chloroplast. N2-acetyl-L-ornithine amidohydrolase (EC 3.5.1.14, 3.5.1.16), no gene assigned. Evidence and GPR from Uniprot or BRENDA
Subsystem: 2-Oxocarboxylic acid metabolism,Arginine and proline metabolism,MetaCyc:L-ornithine biosynthesis I

- GDP-mannose -> H2O + GDP-4-dehydro-6-deoxy-D-mannose in the chloroplast. GDP-alpha-D-mannose 4,6-hydro-lyase (GDP-4-dehydro-alpha-D-rhamnose-forming); (EC 4.2.1.47), encoded by GMD1 [At5g66280]. Evidence and GPR from Uniprot or BRENDA
Subsystem: Fructose and mannose metabolism,Biosynthesis of various nucleotide sugars,MetaCyc:GDP-L-fucose biosynthesis I (from GDP-D-mannose)

- H2O + D-Glucono-1,5-lactone -> D-Gluconic acid in the chloroplast. D-glucono-1,5-lactone lactonohydrolase (EC 3.1.1.17), no gene assigned. Evidence and GPR from Uniprot or BRENDA
Subsystem: Pentose phosphate pathway,MetaCyc:glucose and glucose-1-phosphate degradation

- UDP-Glucose + D-Fructose 6-phosphate -> H+ + Uridine diphosphate + Sucrose 6'-phosphate in the chloroplast. UDP-glucose:D-fructose-6-phosphate 2-alpha-D-glucosyltransferase (EC 2.4.1.14), no gene assigned. Evidence and GPR from Uniprot or BRENDA
- H2O + Sucrose 6'-phosphate -> 2 H+ + Orthophosphate + Sucrose in the chloroplast. sucrose-6F-phosphate phosphohydrolase (EC 3.1.3.24), no gene assigned. Evidence and GPR from Uniprot or BRENDA
Subsystem: Starch and sucrose metabolism,MetaCyc:sucrose biosynthesis II,MetaCyc:sucrose biosynthesis I (from photosynthesis)

- H2O + L-Asparagine -> Ammonia + L-Aspartate in the chloroplast. L-asparagine amidohydrolase (EC 3.5.1.1, 3.5.1.38, 3.5.5.4), no gene assigned. Evidence and GPR from Uniprot or BRENDA
Subsystem: Alanine, aspartate and glutamate metabolism,Cyanoamino acid metabolism,MetaCyc:L-asparagine degradation I

- H+ + ATP + Guanosine -> ADP + GMP in the chloroplast. ATP:guanosine 5'-phosphotransferase (EC 2.7.1.73), no gene assigned. Evidence and GPR from Uniprot or BRENDA
Subsystem: Purine metabolism,Nucleotide metabolism,MetaCyc:guanine and guanosine salvage III

- H+ + Guanosine diphosphate + D-Mannose 1-phosphate -> Orthophosphate + GDP-mannose in the chloroplast. GDP:D-mannose-1-phosphate guanylyltransferase (EC 2.7.7.22), no gene assigned. Evidence and GPR from Uniprot or BRENDA
Subsystem: Fructose and mannose metabolism,

- H2O + NAD+ + Succinate semialdehyde -> H+ + NADH + Succinate in the chloroplast. succinate-semialdehyde:NAD+ oxidoreductase (EC 1.2.1.16, 1.2.1.24), no gene assigned. Evidence and GPR from Uniprot or BRENDA
Subsystem: Alanine, aspartate and glutamate metabolism,Tyrosine metabolism,Butanoate metabolism,Nicotinate and nicotinamide metabolism,MetaCyc:4-aminobutanoate degradation IV,MetaCyc:L-glutamate degradation IV,MetaCyc:4-aminobutanoate degradation I

- 2 Adenosylmethionine + Coproporphyrinogen_III -> 2 CO2 + 2 L-Methionine + Protoporphyrinogen_IX + 2 5'-Deoxyadenosine in the chloroplast. coproporphyrinogen-III:S-adenosyl-L-methionine oxidoreductase(decarboxylating) (EC 1.3.98.3), no gene assigned. Evidence and GPR from Uniprot or BRENDA
Subsystem: Porphyrin metabolism,

- UDP-Glucose + alpha-D-Galactose 1-phosphate <-> 2 H+ + Glucose 1-phosphate + UDP-alpha-D-galactose in the chloroplast. UDP-glucose:alpha-D-galactose-1-phosphate uridylyltransferase (EC 2.7.7.12), no gene assigned. Evidence and GPR from Uniprot or BRENDA
Subsystem: Galactose metabolism,MetaCyc:D-galactose degradation I (Leloir pathway),MetaCyc:stachyose degradation

- ATP + NADH -> H+ + ADP + NADPH in the chloroplast. ATP:NADH 2'-phosphotransferase (EC 2.7.1.86), no gene assigned. Evidence and GPR from Uniprot or BRENDA
Subsystem: MetaCyc:NAD(P)/NADPH interconversion

- H+ + ATP + Nicotinic acid ribonucleotide -> Diphosphate, Pyrophosphate + Deamino-NAD+ in the chloroplast. ATP:nicotinamide-nucleotide adenylyltransferase (EC 2.7.7.1, 2.7.7.18), no gene assigned. Evidence and GPR from Uniprot or BRENDA
- H2O + ATP + L-Glutamine + Deamino-NAD+ -> H+ + NAD+ + Adenosine 5-phosphate + L-Glutamate + Diphosphate, Pyrophosphate in the chloroplast. deamido-NAD+:L-glutamine amido-ligase (AMP-forming) (EC 6.3.5.1), no gene assigned. Evidence and GPR from Uniprot or BRENDA
Subsystem: Nicotinate and nicotinamide metabolism,MetaCyc:NAD salvage pathway V (PNC V cycle),MetaCyc:NAD salvage (plants),MetaCyc:NAD de novo biosynthesis I

- L-Cysteine + Hydrogen cyanide <-> H+ + Hydrogen sulfide + 3-Cyano-L-alanine in the chloroplast. L-cysteine hydrogen-sulfide-lyase (adding HCN) (EC 4.4.1.9), no gene assigned. Evidence and GPR from Uniprot or BRENDA
Subsystem: Cyanoamino acid metabolism,MetaCyc:cyanide detoxification I,MetaCyc:cyanide degradation,HCN detoxification

- 2 H+ + D-Mannose 6-phosphate <-> D-Fructose 6-phosphate in the chloroplast. D-mannose-6-phosphate aldose-ketose-isomerase (EC 5.3.1.8), no gene assigned. Evidence and GPR from Uniprot or BRENDA
Subsystem: Fructose and mannose metabolism,MetaCyc:GDP-mannose biosynthesis,MetaCyc:mannitol degradation II,MetaCyc:mannitol biosynthesis,MetaCyc:D-mannose degradation I

- H2O + 3-Cyano-L-alanine -> L-Asparagine in the chloroplast. L-asparagine hydro-lyase (3-cyanoalanine-forming) (EC 3.5.5.4, 4.2.1.65), no gene assigned. Evidence and GPR from Uniprot or BRENDA
Subsystem: Cyanoamino acid metabolism,MetaCyc:cyanide detoxification I,HCN detoxification

- ATP + Glycerol <-> H+ + ADP + sn-Glycerol 3-phosphate in the chloroplast. ATP:glycerol 3-phosphotransferase (EC 2.7.1.30), no gene assigned. Evidence and GPR from Uniprot or BRENDA
Subsystem: glycerolipid metabolism,MetaCyc:glycerol degradation I

- H2O + H+ + Adenosine 5-phosphate -> Ammonia + Inosine 5-Monophosphate in the chloroplast. AMP aminohydrolase (EC 3.5.4.17, 3.5.4.6), no gene assigned. Evidence and GPR from Uniprot or BRENDA
Subsystem: Purine metabolism,Nucleotide metabolism,MetaCyc:adenosine nucleotides degradation I

- H+ + Pyruvate + L-Serine <-> L-Alanine + Hydroxypyruvate in the chloroplast. L-serine:pyruvate aminotransferase (EC 2.6.1.51), no gene assigned. Evidence and GPR from Uniprot or BRENDA
Subsystem: Glycine, serine and threonine metabolism,MetaCyc:L-serine biosynthesis II

- ATP + D-Gluconic acid -> 2 H+ + ADP + 6-Phospho-D-gluconate in the chloroplast. ATP:D-gluconate 6-phosphotransferase (EC 2.7.1.12), no gene assigned. Evidence and GPR from Uniprot or BRENDA
Subsystem: Pentose phosphate pathway,

- H+ + 2-Oxoglutarate + 4-Aminobutanoate <-> L-Glutamate + Succinate semialdehyde in the chloroplast. 4-aminobutanoate:2-oxoglutarate aminotransferase (EC 2.6.1.19), no gene assigned. Evidence and GPR from Uniprot or BRENDA
Subsystem: Alanine, aspartate and glutamate metabolism,Butanoate metabolism,MetaCyc:L-glutamate degradation IV,MetaCyc:4-aminobutanoate degradation I

- UDP-Glucose + D-Glucose 6-phosphate -> H+ + Uridine diphosphate + alpha,alpha'-Trehalose 6-phosphate in the chloroplast. UDP-glucose:D-glucose-6-phosphate 1-alpha-D-glucosyltransferase (EC 2.4.1.15), no gene assigned. Evidence and GPR from Uniprot or BRENDA
Subsystem: MetaCyc:trehalose biosynthesis I

- H+ + L-Glutamate -> CO2 + 4-Aminobutanoate in the chloroplast. L-glutamate 1-carboxy-lyase (4-aminobutanoate-forming) (EC 4.1.1.15), no gene assigned. Evidence and GPR from Uniprot or BRENDA
Subsystem: Alanine, aspartate and glutamate metabolism,Butanoate metabolism,MetaCyc:L-glutamate degradation IV

- L-Threonine <-> Glycine + Acetaldehyde in the chloroplast. L-threonine acetaldehyde-lyase (glycine-forming) (EC 4.1.2.48, 4.1.2.5), no gene assigned. Evidence and GPR from Uniprot or BRENDA
Subsystem: Glycine, serine and threonine metabolism,MetaCyc:glycine biosynthesis

- H2O + Adenosylhomocysteine -> L-Homocysteine + Adenosine in the chloroplast. S-adenosyl-L-homocysteine hydrolase (EC 3.13.2.1), no gene assigned. Evidence and GPR from Uniprot or BRENDA
Subsystem: Cysteine and methionine metabolism,MetaCyc:S-adenosyl-L-methionine salvage II,MetaCyc:L-methionine degradation I (to L-homocysteine)

- Uridine triphosphate + alpha-D-Galactose 1-phosphate <-> H+ + Diphosphate, Pyrophosphate + UDP-alpha-D-galactose in the chloroplast. UTP:alpha-D-galactose-1-phosphate uridylyltransferase (EC 2.7.7.10, 2.7.7.64), no gene assigned. Evidence and GPR from Uniprot or BRENDA
Subsystem: Galactose metabolism,MetaCyc:D-galactose detoxification,MetaCyc:stachyose degradation

- H+ + [FA0705] CoA 3:1;O2 [Malonyl-Coenzyme A] -> CO2 + [FA0705] CoA 2:0 [Acetyl coenzyme A] in the chloroplast. malonyl-CoA carboxy-lyase (acetyl-CoA-forming) (EC 4.1.1.9), no gene assigned. Evidence and GPR from Uniprot or BRENDA
Subsystem: Propanoate metabolism,

- Isochorismate [chloroplast] -> Isochorismate [cytosol]. Isochorismate transporter, precursor for SA production, no gene assigned. Closed in the default model.
Subsystem: Salicylic acid biosynthesis

- H2O + 1,4-Dihydroxy-2-naphthoyl-CoA <-> 4 H+ + CoA + 1,4-Dihydroxy-2-naphthoate in the chloroplast. 1,4-dihydroxy-2-naphthoyl-CoA hydrolase (EC 3.1.2.28), no gene assigned.
Subsystem: Phylloquinone biosynthesis,MetaCyc:2-carboxy-1,4-naphthoquinol biosynthesis,MetaCyc:1,4-dihydroxy-2-naphthoate biosynthesis II (plants)

- H+ + NADPH + FAD; Flavin adenine dinucleotide <-> NADP+ + FADH2 in the chloroplast. FADH2:NADP+ oxidoreductase (EC 1.5.1.30, 1.5.1.45), no gene assigned. Added for modeling purpose. Some way of activating FAD must be present
Subsystem: Riboflavin metabolism,Riboflavin metabolism

- Adenosylmethionine + beta-Tocopherol <-> H+ + Adenosylhomocysteine + alpha-Tocopherol in the chloroplast. rxn07339, no gene assigned. Enzyme not yet characterized but beta-tocopherol can be produced and alpha-tocopherol is the most active vitamin E
Subsystem: MetaCyc:vitamin E biosynthesis (tocopherols)

- Primary fluorescent chlorophyll catabolite [chloroplast] -> Primary fluorescent chlorophyll catabolite [cytosol]. Transport of primary fluorescent chlorophyll catabolite to rest of the cell, no gene assigned. Closed in the default model.
Subsystem: transport,chlorophyll degradation

- H2O + Pyridoxal phosphate <-> 2 H+ + Orthophosphate + Pyridoxal in the chloroplast. pyridoxal-5'-phosphate phosphohydrolase (EC 3.1.3.74), encoded by AT2G33255 [At2g33255].
- H2O + H+ + O2 + Pyridoxamine <-> Ammonia + Hydrogen peroxide + Pyridoxal in the chloroplast. pyridoxamine:oxygen oxidoreductase (deaminating) (EC 1.4.3.5), encoded by PPOX [At5g49970].
Subsystem: Vitamin B6 metabolism

- Selenate [cytosol] -> Selenate [chloroplast]. Diffusion of selenate (analogously to SO4), no gene assigned. Closed in the default model.
- Selenohomocysteine [chloroplast] -> Selenohomocysteine [cytosol]. Transport of Selenohomocysteine, no gene assigned. Closed in the default model.
Subsystem: transport,Selenocompound metabolism

- [FA0705] CoA 2:0 [Acetyl coenzyme A] + 5-Methoxytryptamine -> CoA + Melatonin in the chloroplast. SNAT reaction producing melatonin, encoded by NSI [At1g32070].
Subsystem: MetaCyc:serotonin and melatonin biosynthesis II

- H2O + ADP-5-ethyl-4-methylthiazole-2-carboxylate <-> 2 H+ + Adenosine 5-phosphate + 2-(2-Carboxy-4-methylthiazol-5-yl)ethyl phosphate in the chloroplast. R10711, encoded by THI1 [At5g54770].
- H+ + Hydrogen sulfide + [Protein]-dehydroalanine -> [Protein]-L-cysteine in the chloroplast. unknown reaction; added to make thiamine phostphate biosynthesis possible, no gene assigned.
Subsystem: MetaCyc:thiazole component of thiamine diphosphate biosynthesis III,Thiamine metabolism

- 4-Amino-5-hydroxymethyl-2-methylpyrimidine diphosphate + 2-(2-Carboxy-4-methylthiazol-5-yl)ethyl phosphate <-> H+ + CO2 + Diphosphate, Pyrophosphate + Thiamin monophosphate in the chloroplast. 2-methyl-4-amino-5-hydroxymethylpyrimidine-diphosphate:2-(2-carboxy-4-methylthiazol-5-yl)ethyl phosphate 2-methyl-4-aminopyrimidine-5-methenyltransferase (EC 2.5.1.3), encoded by TH1 [At1g22940].
Subsystem: MetaCyc:thiamine diphosphate biosynthesis IV (eukaryotes),Thiamine metabolism